Cardiolipin Biosynthesis CL(16:0/18:2(9Z,12Z)/18:3(9Z,12Z,15Z)/20:4(5Z,8Z,11Z,14Z)) (SMP0083774, PW084792)

Organism: Caenorhabditis elegans
Category: Metabolite Pathway / Metabolic

Steps
1. NADH + Dihydroxyacetone phosphate + Hydrogen Ion => NAD + Glycerol 3-phosphate; catalyst: Glycerol-3-phosphate dehydrogenase [NAD(+)], cytoplasmic (gpdh-2)
2. Palmityl-CoA + Glycerol 3-phosphate => Coenzyme A + LPA(16:0/0:0); catalyst: Probable glycerol-3-phosphate acyltransferase, mitochondrial (acl-6)
3. Linoleoyl-CoA + LPA(16:0/0:0) => Coenzyme A + PA(16:0/18:2(9Z,12Z)); catalyst: Putative 1-acyl-sn-glycerol-3-phosphate acyltransferase acl-1 (acl-1)
4. Transport: PA(16:0/18:2(9Z,12Z)) [Mitochondrial Outer Membrane] => PA(16:0/18:2(9Z,12Z)) [Mitochondrial Inner Membrane]
5. Cytidine triphosphate + PA(16:0/18:2(9Z,12Z)) => CDP-DG(16:0/18:2(9Z,12Z)) + Pyrophosphate; catalyst: Phosphatidate cytidylyltransferase (cdgs-1); EC 2.7.7.41
6. CDP-DG(16:0/18:2(9Z,12Z)) + Glycerol 3-phosphate => Cytidine monophosphate + PGP(16:0/18:2(9Z,12Z)); catalyst: CDP-diacylglycerol--glycerol-3-phosphate 3-phosphatidyltransferase (pgs-1); EC 2.7.8.5
7. Water + PGP(16:0/18:2(9Z,12Z)) => PG(16:0/18:2(9Z,12Z)) + Phosphate; catalyst: Uncharacterized protein (F13D11.3)
8. CDP-DG(18:3(9Z,12Z,15Z)/20:4(5Z,8Z,11Z,14Z)) + PG(16:0/18:2(9Z,12Z)) => Cytidine monophosphate + CL(16:0/18:2(9Z,12Z)/18:3(9Z,12Z,15Z)/20:4(5Z,8Z,11Z,14Z)); catalyst: Probable cardiolipin synthase (CMP-forming) (crls-1)

Linked pathways
Glycolysis via Dihydroxyacetone phosphate

Proteins
Probable glycerol-3-phosphate dehydrogenase 2 (gpdh-2, P34517); Probable cardiolipin synthase (CMP-forming) (crls-1, O01916); Uncharacterized protein (F13D11.3, Q19388); CDP-diacylglycerol--glycerol-3-phosphate 3-phosphatidyltransferase (pgs-1, Q9BL79); Phosphatidate cytidylyltransferase (cdgs-1, P53439); Putative 1-acyl-sn-glycerol-3-phosphate acyltransferase acl-1 (acl-1, Q93841); Probable glycerol-3-phosphate acyltransferase, mitochondrial (acl-6, Q22949)

Metabolites
CDP-DG(16:0/18:2(9Z,12Z)); CDP-DG(18:3(9Z,12Z,15Z)/20:4(5Z,8Z,11Z,14Z)); CL(16:0/18:2(9Z,12Z)/18:3(9Z,12Z,15Z)/20:4(5Z,8Z,11Z,14Z)); Coenzyme A; Cytidine monophosphate; Cytidine triphosphate; Dihydroxyacetone phosphate; Glycerol 3-phosphate; Hydrogen Ion; LPA(16:0/0:0); Linoleoyl-CoA; NAD; NADH; PA(16:0/18:2(9Z,12Z)); PG(16:0/18:2(9Z,12Z)); PGP(16:0/18:2(9Z,12Z)); Palmityl-CoA; Phosphate; Pyrophosphate; Water

Description
Cardiolipin (CL) is an important component of the inner mitochondrial membrane where it constitutes about 20% of the total lipid composition. It is essential for the optimal function of numerous enzymes that are involved in mitochondrial energy metabolism (Wikipedia). Cardiolipin biosynthesis occurs mainly in the mitochondria, but there also exists an alternative synthesis route for CDP-diacylglycerol that takes place in the endoplasmic reticulum. This second route may supplement this pathway. All membrane-localized enzymes are coloured dark green in the image. First, dihydroxyacetone phosphate (or glycerone phosphate) from glycolysis is used by the cytosolic enzyme glycerol-3-phosphate dehydrogenase [NAD(+)] to synthesize sn-glycerol 3-phosphate. Second, the mitochondrial outer membrane enzyme glycerol-3-phosphate acyltransferase esterifies an acyl-group to the sn-1 position of sn-glycerol 3-phosphate to form 1-acyl-sn-glycerol 3-phosphate (lysophosphatidic acid or LPA). Third, the enzyme 1-acyl-sn-glycerol-3-phosphate acyltransferase converts LPA into phosphatidic acid (PA or 1,2-diacyl-sn-glycerol 3-phosphate) by esterifying an acyl-group to the sn-2 position of the glycerol backbone. PA is then transferred to the inner mitochondrial membrane to continue cardiolipin synthesis. Fourth, magnesium-dependent phosphatidate cytidylyltransferase catalyzes the conversion of PA into CDP-diacylglycerol. Fifth, CDP-diacylglycerol--glycerol-3-phosphate 3-phosphatidyltransferase synthesizes phosphatidylglycerophosphate (PGP). Sixth, phosphatidylglycerophosphatase and protein-tyrosine phosphatase dephosphorylates PGP to form phosphatidylglycerol (PG). Last, cardiolipin synthase catalyzes the synthesis of cardiolipin by transferring a phosphatidyl group from a second CDP-diacylglycerol to PG.

References
PMID 22409430, PMID 28978773, PMID 26121959, PMID 7906398, PMID 9851916, PMID 24449268